Tryptophan metabolism in Clostridium acidurici (strain ATCC 7906 / DSM 604 / KCTC 5404 / 9a)
Subsystem of Path2Models BMID000000142559, a genome-scale metabolic model of Clostridium acidurici (strain ATCC 7906 / DSM 604 / KCTC 5404 / 9a). It holds 5 reactions and 2 genes.
The model assigns no subsystems; reactions are grouped by the KEGG pathway of their KEGG reaction, so a group may be only a fragment of its pathway. Arrows are two-way because the pipeline did not curate directions.

reaction | equation | compartment | EC | gene rule | PMID
MNXR280_i: 5-Hydroxykynurenamine:oxygen oxidoreductase(deaminating)(flavin-containing) | H2O + 5-hydroxykynurenamine + dioxygen <-> NH4(+) + H2O + hydrogen peroxide + quinoline-4,6-diol | intracellular | 1.4.3.4 | Curi_c01640 | -
MNXR54910_i: 3-Hydroxykynurenamine:oxygen oxidoreductase(deaminating)(flavin-containing) | dioxygen + 3-Hydroxykynurenamine <-> NH4(+) + hydrogen peroxide + quinoline-4,8-diol | intracellular | 1.4.3.4 | Curi_c01640 | -
MNXR276_i: 5-Hydroxytryptamine:oxygen oxidoreductase(deaminating)(flavin-containing) | H(+) + H2O + serotonin + dioxygen <-> H(+) + (5-hydroxyindol-3-yl)acetaldehyde + NH4(+) + hydrogen peroxide | intracellular | 1.4.3.21, 1.4.3.22, 1.4.3.4 | Curi_c01640 | -
MNXR5148_i: Tryptamine:oxygen oxidoreductase(deaminating) | H(+) + H2O + dioxygen + tryptaminium <-> H(+) + NH4(+) + hydrogen peroxide + indole-3-acetaldehyde | intracellular | 1.4.3.21, 1.4.3.22, 1.4.3.4 | Curi_c01640 | -
MNXR55042_i: Indole-3-acetamide amidohydrolase | H2O + indole-3-acetamide <-> NH4(+) + indole-3-acetate | intracellular | 3.5.1.4 | Curi_c05430 | -

Genes: Curi_c01640, Curi_c05430